A KEGG organism pathway
Organism: Diaphorobacter sp. LI3
Genes are placed on KEGG's reference pathway by orthology. The organism may not use every step.
Only part of this genome's gene assignments is listed here.

[Reactions]
* 6-Thioxanthine 5'-monophosphate => 6-Thioguanosine monophosphate. 6-Thioxanthine 5'-monophosphate + ATP + L-Glutamine + H2O <=> 6-Thioguanosine monophosphate + AMP + Diphosphate + L-Glutamate (R08244, EC 6.3.5.2). Catalysed by GMP synthase (glutamine-hydrolysing): guaA (MRB47_14525).

This pathway is Drug metabolism - other enzymes - Diaphorobacter sp. LI3.
KEGG pathway dil00983
Class: Metabolism > Xenobiotics biodegradation and metabolism
